Arginine and proline metabolism in Yersinia frederiksenii ATCC 33641
Subsystem of AGORA 1.03 Yersinia frederiksenii ATCC 33641, a genome-scale metabolic model of Yersinia frederiksenii ATCC 33641. It holds 38 reactions and 42 genes.

reaction | equation | compartment | EC | gene rule | PMID
1-Pyrroline-4-hydroxy-2-carboxylate aminohydrolase (decyclizing) | 1-Pyrroline-4-hydroxy-2-carboxylate + H2O + H+ ⇌ 2,5-Dioxopentanoate + Ammonium | cytosol | - | g.1009.peg.1772 | -
5-deoxyadenosine nuclosidase | 5-Deoxyadenosine + H2O → 5-deoxyribose + Adenine | cytosol | - | - | -
N-acetylornithine carbamoyltransferase | N(2)-acetyl-L-ornithine + Carbamoyl phosphate → N-Acetyl-L-citrulline + phosphate | cytosol | - | 349966.3.peg.2281 | -
Trans-aconitate methyltransferase | trans-Aconitate + S-Adenosyl-L-methionine → E-3-carboxy-2-pentenedioate 6-methyl ester + S-Adenosyl-L-homocysteine | cytosol | 2.1.1.144 | g.1009.peg.1559 | -
acetylornithine transaminase | N(2)-acetyl-L-ornithine + 2-Oxoglutarate ⇌ 2-acetamido-5-oxopentanoate + L-glutamate(1-) | cytosol | 2.6.1.11 | 349966.3.peg.1120 | -
glutamate 5-kinase | ATP + L-glutamate(1-) → ADP + L-Glutamate 5-phosphate | cytosol | 2.7.2.11 | 349966.3.peg.2013 | -
Glutamate-5-semialdehyde dehydrogenase, reversible | L-Glutamate 5-phosphate + H+ + NADPH ⇌ L-Glutamate 5-semialdehyde + NADP+ + phosphate | cytosol | - | 349966.3.peg.2012 | -
ornithine transacetylase | N(2)-acetyl-L-ornithine + L-glutamate(1-) ⇌ N-acetyl-L-glutamate(2-) + Ornithine | cytosol | 2.3.1.35 | 349966.3.peg.3339 | -
acetylglutamate kinase | N-acetyl-L-glutamate(2-) + ATP → N-acetyl-L-gamma-glutamyl phosphate(3-) + ADP | cytosol | 2.7.2.8 | 349966.3.peg.3341 | -
putative succinylornthine synthesis (hypothetical reaction) | Ornithine + Succinate → H2O + N2-Succinyl-L-ornithine | cytosol | - | - | -
Succinylornithine transaminase | 2-Oxoglutarate + N2-Succinyl-L-ornithine → L-glutamate(1-) + N2-Succinyl-L-glutamate 5-semialdehyde | cytosol | 2.6.1.81 | g.1009.peg.4282 | -
Succinylglutamic semialdehyde dehydrogenase | H2O + NAD+ + N2-Succinyl-L-glutamate 5-semialdehyde → 2 H+ + NADH + N2-Succinyl-L-glutamate | cytosol | 1.2.1.71 | g.1009.peg.4054 | -
Succinylglutamate desuccinylase | H2O + N2-Succinyl-L-glutamate → L-glutamate(1-) + Succinate | cytosol | 3.5.1.96 | g.1009.peg.4132 or g.1009.peg.4132 | -
N-succinyl-L-ornithine transcarbamylase | Carbamoyl phosphate + N2-Succinyl-L-ornithine → phosphate + N-succinyl-L-citrulline | cytosol | - | - | -
N-succinyl-L-citrulline desuccinylase (spontaneous) | H2O + N-succinyl-L-citrulline → L-citrulline + H+ + Succinate | cytosol | - | - | -
ornithine cyclodeaminase | Ornithine → Ammonium + L-proline | cytosol | 4.3.1.12 | 349966.3.peg.2520 | -
L-ProlineNADP+ 5-oxidoreductase | NADP+ + L-proline ⇌ 1-Pyrroline-5-carboxylate + 2 H+ + NADPH | cytosol | - | 349966.3.peg.1749 | -
L-ProlineNAD+ 5-Oxidoreductase | NAD+ + L-proline → 1-Pyrroline-5-carboxylate + 2 H+ + NADH | cytosol | 1.5.1.2, 1.5.99.8 | g.1009.peg.473 | -
Proline Dehydrogenase | FAD + L-proline → 1-Pyrroline-5-carboxylate + FADH2 + H+ | cytosol | 1.5.-.-, 1.5.99.8 | g.1009.peg.2691 | -
Adenosylmethionine decarboxylase | S-Adenosyl-L-methionine + H+ ⇌ S-Adenosylmethioninamine + CO2 | cytosol | - | g.1009.peg.674 | -
allophanate hydrolase | Allophanate + H2O + 3 H+ → 2 CO2 + 2 Ammonium | cytosol | 3.5.1.54 | g.1009.peg.3837 and g.1009.peg.3800 | -
Arginine deiminase | L-argininium(1+) + H2O → L-citrulline + Ammonium | cytosol | - | g.1009.peg.2276 or g.1009.peg.2276 | -
arginine decarboxylase | L-argininium(1+) + H+ → agmatinium(2+) + CO2 | cytosol | 4.1.1.19 | g.1009.peg.828 | -
Agmantine deiminase | agmatinium(2+) + H2O → N-Carbamoylputrescine + Ammonium | cytosol | - | g.1009.peg.353 | -
Arginine succinyltransferase | L-argininium(1+) + Succinyl-CoA → CoA + H+ + N2-Succinyl-L-arginine | cytosol | 2.3.1.109 | g.1009.peg.4238 | -
Succinylarginine dihydrolase | 2 H2O + 2 H+ + N2-Succinyl-L-arginine → CO2 + 2 Ammonium + N2-Succinyl-L-ornithine | cytosol | 3.5.3.23 | g.1009.peg.4012 or g.1009.peg.2276 | -
L-Erythro-4-Hydroxyglutamate:2-Oxoglutarate Aminotransferase | 2-Oxoglutarate + erythro-4-hydroxy-L-glutamate(1-) → 4-hydroxy-2-oxoglutarate(2-) + L-glutamate(1-) | cytosol | 2.6.1.23 | g.1009.peg.144 or g.1009.peg.1132 | -
2-dehydro-3-deoxy-phosphogluconate aldolase | 4-hydroxy-2-oxoglutarate(2-) ⇌ glyoxylate + pyruvate | cytosol | 4.1.3.16, 4.1.3.42 | (g.1009.peg.1465 and g.1009.peg.1465) or g.1009.peg.1465 | -
gamma-glutamyl-gamma aminobutyric acid dehydrogenase | gamma-glutamyl-gamma-butyraldehyde + H2O + NADP+ ⇌ gamma-glutamyl-gamma aminobutyric acid + 2 H+ + NADPH | cytosol | 1.2.1.- | g.1009.peg.697 or g.1009.peg.3977 | -
Gamma-glutamyl-gamma aminobutyric acid dehydrogenase, NAD | gamma-glutamyl-gamma-butyraldehyde + H2O + NAD+ ⇌ gamma-glutamyl-gamma aminobutyric acid + 2 H+ + NADH | cytosol | - | g.1009.peg.697 or g.1009.peg.3977 | -
methylthioadenosine nucleosidase | 5-Methylthioadenosine + H2O → 5-Methylthio-D-ribose + Adenine | cytosol | 3.2.2.16, 3.2.2.9 | g.1009.peg.586 and g.1009.peg.586 | -
5-methylthioribose kinase | 5-Methylthio-D-ribose + ATP → 5-Methylthio-5-deoxy-D-ribose 1-phosphate + ADP + H+ | cytosol | 2.7.1.100 | g.1009.peg.3392 | -
5-Methylthioribose-1-Phosphate Isomerase | 5-Methylthio-5-deoxy-D-ribose 1-phosphate ⇌ 5-Methylthio-5-deoxy-D-ribulose 1-phosphate | cytosol | 5.3.1.23 | g.1009.peg.3495 | -
5-Methylthio-5-Deoxy-D-Ribulose 1-Phosphate Dehydratase | 5-Methylthio-5-deoxy-D-ribulose 1-phosphate → 2,3-diketo-5-methylthio-1-phosphopentane + H2O | cytosol | 4.2.1.109 | g.1009.peg.3199 | -
Proline dehydrogenase (trans-4-Hydroxy-L-proline) | trans-4-hydroxy-L-proline + FAD ⇌ L-1-Pyrroline-3-hydroxy-5-carboxylate + FADH2 + H+ | cytosol | - | g.1009.peg.2691 | -
Spermidine acetyltransferase | Acetyl-CoA + Spermidine → N(1)-acetylspermidinium(2+) + CoA + H+ | cytosol | 2.3.1.57 | g.1009.peg.401 | -
Spermidine acetyltransferase (N8) | Acetyl-CoA + Spermidine → CoA + H+ + N(8)-acetylspermidinium(2+) | cytosol | 2.3.1.57, 2.6.1.29 | g.1009.peg.401 | -
urease | H2O + 2 H+ + Urea → CO2 + 2 Ammonium | cytosol | 3.5.1.5 | (g.1009.peg.2268 and g.1009.peg.2824 and g.1009.peg.2708) or ((g.1009.peg.2274 or g.1009.peg.2174) and g.1009.peg.2838 and g.1009.peg.2048 and g.1009.peg.2321) or g.1009.peg.454 | -